# Cardiolipin Biosynthesis CL(18:4(6Z,9Z,12Z,15Z)/16:0/18:0/18:0) (SMP0219092)

Organism: Homo sapiens
Category: Metabolite Pathway / Metabolic

## Description
Cardiolipin (CL) is an important component of the inner mitochondrial membrane where it constitutes about 20% of the total lipid composition. It is essential for the optimal function of numerous enzymes that are involved in mitochondrial energy metabolism (Wikipedia). Cardiolipin biosynthesis occurs mainly in the mitochondria, but there also exists an alternative synthesis route for CDP-diacylglycerol that takes place in the endoplasmic reticulum. This second route may supplement this pathway. All membrane-localized enzymes are coloured dark green in the image. First, dihydroxyacetone phosphate (or glycerone phosphate) from glycolysis is used by the cytosolic enzyme glycerol-3-phosphate dehydrogenase [NAD(+)] to synthesize sn-glycerol 3-phosphate. Second, the mitochondrial outer membrane enzyme glycerol-3-phosphate acyltransferase esterifies an acyl-group to the sn-1 position of sn-glycerol 3-phosphate to form 1-acyl-sn-glycerol 3-phosphate (lysophosphatidic acid or LPA). Third, the enzyme 1-acyl-sn-glycerol-3-phosphate acyltransferase converts LPA into phosphatidic acid (PA or 1,2-diacyl-sn-glycerol 3-phosphate) by esterifying an acyl-group to the sn-2 position of the glycerol backbone. PA is then transferred to the inner mitochondrial membrane to continue cardiolipin synthesis. Fourth, magnesium-dependent phosphatidate cytidylyltransferase catalyzes the conversion of PA into CDP-diacylglycerol. Fifth, CDP-diacylglycerol--glycerol-3-phosphate 3-phosphatidyltransferase synthesizes phosphatidylglycerophosphate (PGP). Sixth, phosphatidylglycerophosphatase and protein-tyrosine phosphatase dephosphorylates PGP to form phosphatidylglycerol (PG). Last, cardiolipin synthase catalyzes the synthesis of cardiolipin by transferring a phosphatidyl group from a second CDP-diacylglycerol to PG. It requires a divalent metal cation cofactor.

## Reactions among these elements
1. Dihydroxyacetone phosphate + NADH => Glycerol 3-phosphate + NAD; catalysed by Glycerol-3-phosphate dehydrogenase [NAD(+)], cytoplasmic (GPD1)
2. Stearidonoyl-CoA + Glycerol 3-phosphate => Coenzyme A + LysoPA(18:4(6Z,9Z,12Z,15Z)/0:0); catalysed by Glycerol-3-phosphate acyltransferase (GPAM)

## Proteins
Glycerol-3-phosphate dehydrogenase [NAD(+)], cytoplasmic (GPD1, P21695); 1-Acyl-sn-glycerol-3-phosphate acyltransferase epsilon (AGPAT5, Q9NUQ2); Phosphatidate cytidylyltransferase 2 (CDS2, O95674); CDP-diacylglycerol--glycerol-3-phosphate 3-phosphatidyltransferase, mitochondrial (PGS1, Q32NB8); Phosphatidylglycerophosphatase and protein-tyrosine phosphatase 1 (PTPMT1, Q8WUK0); Cardiolipin synthase (CRLS1, Q9UJA2); Glycerol-3-phosphate acyltransferase

## Genes in the diagram
GPAM

## Metabolites
CDP-DG(18:0/18:0); Coenzyme A; Cytidine monophosphate; Cytidine triphosphate; Dihydroxyacetone phosphate; Glycerol 3-phosphate; Hydrogen Ion; LysoPA(18:4(6Z,9Z,12Z,15Z)/0:0); NAD; NADH; PA(18:4(6Z,9Z,12Z,15Z)/16:0); PG(16:0/16:0); Phosphate; Pyrophosphate; Stearidonoyl-CoA; Water

## References
PMID 16678169, PMID 21173190, PMID 22409430, PMID 16460752, PMID 24549054, PMID 7772607, PMID 14702039, PMID 17974005